Inorganic Ion Transport and Metabolism in an organism or community that the file does not name
Subsystem of ModelinRefCondition_gthrd_c (bgoli/cbmpy-dev), a genome-scale metabolic model of an organism or community that the file does not name. It holds 11 reactions.
The model file names no subsystems; reactions are grouped by the subsystem or pathway that their identifiers have in BiGG, VMH, KEGG or MetaCyc, so a group may be only a fragment of its pathway.

- ATP [cytosol] + H2O [cytosol] + Fe2+ [periplasm] => ADP [cytosol] + H+ [cytosol] + Phosphate [cytosol] + Fe2+ [cytosol]. iron (II) transport via ABC system (periplasm), no gene assigned.
- ATP [cytosol] + H2O [cytosol] + Co2+ [cytosol] => ADP [cytosol] + H+ [cytosol] + Phosphate [cytosol] + Co2+ [periplasm]. Cobalt (Co+2) ABC transporter (periplasm), no gene assigned.
- ATP [cytosol] + H2O [cytosol] + Sulfate [periplasm] => ADP [cytosol] + H+ [cytosol] + Phosphate [cytosol] + Sulfate [cytosol]. sulfate transport via ABC system (periplasm) (EC 3.6.3.25), no gene assigned.
- H+ [periplasm] + Sodium [cytosol] <=> H+ [cytosol] + Sodium [periplasm]. sodium transport out via proton antiport (cytoplasm to periplasm), no gene assigned.
- ATP [cytosol] + H2O [cytosol] + Phosphate [periplasm] => ADP [cytosol] + H+ [cytosol] + 2 Phosphate [cytosol]. phosphate transport via ABC system (uptake, periplasm) (EC 3.6.3.27), no gene assigned.
- H+ [periplasm] + Ammonium [periplasm] => H+ [cytosol] + Ammonium [cytosol]. ammonia ireversible transport (periplasm), no gene assigned.
- H+ [periplasm] + Calcium [cytosol] => H+ [cytosol] + Calcium [periplasm]. calcium (Ca+2) transport out via proton antiport (periplasm), no gene assigned.
- ATP [cytosol] + H2O [cytosol] + magnesium [periplasm] => ADP [cytosol] + H+ [cytosol] + Phosphate [cytosol] + magnesium [cytosol]. magnesium (+2) transport in via P-type Atpase, no gene assigned.
- ATP [cytosol] + H2O [cytosol] + Molybdate [periplasm] => ADP [cytosol] + H+ [cytosol] + Phosphate [cytosol] + Molybdate [cytosol]. molybdate transport via ABC system (periplasm) (EC 3.6.3.29), no gene assigned.
- ATP [cytosol] + H2O [cytosol] + Zinc [cytosol] => ADP [cytosol] + H+ [cytosol] + Phosphate [cytosol] + Zinc [periplasm]. Zinc (Zn+2) ABC transporter (periplasm) (EC 3.6.3.5), no gene assigned.
- ATP [cytosol] + H2O [cytosol] + Zinc [periplasm] => ADP [cytosol] + H+ [cytosol] + Phosphate [cytosol] + Zinc [cytosol]. zinc (Zn+2) transport via ABC system (periplasm) (EC 3.6.3.5), no gene assigned.